One subsystem of SRR9219925.asm1 (Gibbons-Lab/2021_microbiome_course_data), a genome-scale metabolic model of an organism or community that the file does not name: 8 reactions and 11 genes.
The model file names no subsystems; reactions are grouped by the subsystem or pathway that their identifiers have in BiGG, VMH, KEGG or MetaCyc, so a group may be only a fragment of its pathway.

1. GABA transport via ABC system  periplasm
   4-Aminobutanoate [periplasm] + ATP [cytosol] + H2O [cytosol] → 4-Aminobutanoate [cytosol] + ADP [cytosol] + H+ [cytosol] + Phosphate [cytosol]
   Genes: k141_553_20 and k141_690_65

2. L Alaninylglutamate  LalaLglu  transport via ABC system  periplasm
   L-alanine-L-glutamate [periplasm] + ATP [cytosol] + H2O [cytosol] → L-alanine-L-glutamate [cytosol] + ADP [cytosol] + H+ [cytosol] + Phosphate [cytosol]
   Genes: (k141_227_131 and k141_227_132 and k141_227_133 and k141_227_134) or (k141_227_130 and k141_227_131 and k141_227_132 and k141_227_133 and k141_227_134)

3. Beta alanyl L alanine transport via ABC system  periplasm
   ATP [cytosol] + Beta Alaninamide [periplasm] + H2O [cytosol] → ADP [cytosol] + Beta Alaninamide [cytosol] + H+ [cytosol] + Phosphate [cytosol]
   Genes: (k141_227_131 and k141_227_132 and k141_227_133 and k141_227_134) or (k141_227_130 and k141_227_131 and k141_227_132 and k141_227_133 and k141_227_134)

4. Carnosine transport via ABC system  periplasm
   ATP [cytosol] + L-Carnosine [periplasm] + H2O [cytosol] → ADP [cytosol] + L-Carnosine [cytosol] + H+ [cytosol] + Phosphate [cytosol]
   Genes: (k141_227_131 and k141_227_132 and k141_227_133 and k141_227_134) or (k141_227_130 and k141_227_131 and k141_227_132 and k141_227_133 and k141_227_134)

5. L Glycinilglycine  Gly Gly  transport via ABC system  periplasm
   ATP [cytosol] + Glycylglycine [periplasm] + H2O [cytosol] → ADP [cytosol] + Glycylglycine [cytosol] + H+ [cytosol] + Phosphate [cytosol]
   Genes: (k141_227_131 and k141_227_132 and k141_227_133 and k141_227_134) or (k141_227_130 and k141_227_131 and k141_227_132 and k141_227_133 and k141_227_134)

6. Phenylacetaldehyde transport via ABC system  periplasm
   ATP [cytosol] + H2O [cytosol] + Phenylacetaldehyde [periplasm] → ADP [cytosol] + H+ [cytosol] + Phenylacetaldehyde [cytosol] + Phosphate [cytosol]
   Genes: k141_239_32

7. Phenyl ethylamine transport via ABC system  periplasm
   ATP [cytosol] + H2O [cytosol] + Phenethylamine [periplasm] → ADP [cytosol] + H+ [cytosol] + Phenethylamine [cytosol] + Phosphate [cytosol]
   Genes: k141_239_32

8. Urea transport via ABC system (periplasm)
   ATP [cytosol] + H2O [cytosol] + Urea [periplasm] → ADP [cytosol] + H+ [cytosol] + Phosphate [cytosol] + Urea [cytosol]
   Genes: k141_141_49 and k141_141_51 and k141_141_52

Subsystem: Transport, ABC system